Pathway: Carbon fixation in photosynthetic organisms - Paraburkholderia phytofirmans OLGA172
KEGG pathway buz00710
Organism: Paraburkholderia phytofirmans OLGA172 (Prokaryotes > Bacteria > Betaproteobacteria > Paraburkholderia)
The steps and any description are KEGG's general ones. This genome's genes are matched to them by orthology.
Class: Metabolism > Energy metabolism

CAM (Crassulacean acid metabolism), dark (module M00168, complete in this genome)
Step 1: Phosphoenolpyruvate + CO2 => Oxaloacetate. Orthophosphate + Oxaloacetate <=> H2O + Phosphoenolpyruvate + CO2 (R00345, EC 4.1.1.31). Catalysed by phosphoenolpyruvate carboxylase: AYM40_04060.
Step 2: Oxaloacetate => (S)-Malate. (S)-Malate + NAD+ <=> Oxaloacetate + NADH + H+ (R00342, EC 1.1.1.37). Catalysed by malate dehydrogenase: AYM40_22075.

Reductive pentose phosphate cycle (Calvin cycle) (module M00165, partly present)
Step 1: CO2 + D-Ribulose 1,5-bisphosphate => 3-Phospho-D-glycerate. Reaction R00024. No gene is listed for this step.
Step 2: 3-Phospho-D-glycerate => 3-Phospho-D-glyceroyl phosphate. ATP + 3-Phospho-D-glycerate <=> ADP + 3-Phospho-D-glyceroyl phosphate (R01512, EC 2.7.2.3). Catalysed by phosphoglycerate kinase: AYM40_17040.
Step 3: 3-Phospho-D-glyceroyl phosphate => D-Glyceraldehyde 3-phosphate. D-Glyceraldehyde 3-phosphate + Orthophosphate + NAD+ <=> 3-Phospho-D-glyceroyl phosphate + NADH + H+ (R01061, EC 1.2.1.12). Catalysed by glyceraldehyde 3-phosphate dehydrogenase (phosphorylating): gapA (AYM40_17665).
Step 4: D-Glyceraldehyde 3-phosphate <=> Glycerone phosphate (R01015, EC 5.3.1.1). Catalysed by triosephosphate isomerase (TIM): AYM40_05170.
Step 5: D-Glyceraldehyde 3-phosphate + Glycerone phosphate => D-Fructose 1,6-bisphosphate. D-Fructose 1,6-bisphosphate <=> Glycerone phosphate + D-Glyceraldehyde 3-phosphate (R01068, EC 4.1.2.13). Catalysed by fructose-bisphosphate aldolase, class I: AYM40_34540; fructose-bisphosphate aldolase, class II: AYM40_17030.
Step 6: D-Fructose 1,6-bisphosphate => D-Fructose 6-phosphate. D-Fructose 1,6-bisphosphate + H2O <=> D-Fructose 6-phosphate + Orthophosphate (R00762, EC 3.1.3.11). Catalysed by fructose-1,6-bisphosphatase I: AYM40_15440.
Step 7: D-Fructose 6-phosphate + D-Glyceraldehyde 3-phosphate <=> D-Erythrose 4-phosphate + D-Xylulose 5-phosphate (R01067, EC 2.2.1.1). Catalysed by transketolase: AYM40_17670, AYM40_03160, AYM40_03165, AYM40_27045, AYM40_34245, AYM40_34265, AYM40_34270, AYM40_04755, AYM40_04760.
Step 8: D-Erythrose 4-phosphate + Glycerone phosphate => Sedoheptulose 1,7-bisphosphate. Sedoheptulose 1,7-bisphosphate <=> Glycerone phosphate + D-Erythrose 4-phosphate (R01829, EC 4.1.2.13). Catalysed by fructose-bisphosphate aldolase, class I: AYM40_34540; fructose-bisphosphate aldolase, class II: AYM40_17030.
Step 9: From the product of step 7: D-Erythrose 4-phosphate + D-Fructose 6-phosphate => Sedoheptulose 7-phosphate + D-Glyceraldehyde 3-phosphate. Sedoheptulose 7-phosphate + D-Glyceraldehyde 3-phosphate <=> D-Erythrose 4-phosphate + D-Fructose 6-phosphate (R08575, EC 2.2.1.2). Catalysed by transaldolase: AYM40_04445.
Step 10: From the product of step 8: Sedoheptulose 1,7-bisphosphate => Sedoheptulose 7-phosphate. Reaction R01845. No gene is listed for this step.
Step 11: Sedoheptulose 7-phosphate + D-Glyceraldehyde 3-phosphate <=> D-Ribose 5-phosphate + D-Xylulose 5-phosphate (R01641, EC 2.2.1.1). Catalysed by transketolase: AYM40_17670, AYM40_03160, AYM40_03165, AYM40_27045, AYM40_34245, AYM40_34265, AYM40_34270, AYM40_04755, AYM40_04760.
Step 12: D-Ribose 5-phosphate <=> D-Ribulose 5-phosphate (R01056, EC 5.3.1.6). Catalysed by ribose 5-phosphate isomerase A: AYM40_11780.
Step 13: From the product of step 11: D-Xylulose 5-phosphate => D-Ribulose 5-phosphate. D-Ribulose 5-phosphate <=> D-Xylulose 5-phosphate (R01529, EC 5.1.3.1). Catalysed by ribulose-phosphate 3-epimerase: AYM40_18265.
Step 14: D-Ribulose 5-phosphate => D-Ribulose 1,5-bisphosphate. Reaction R01523. No gene is listed for this step.

Further reactions
  (S)-Malate <=> Pyruvate + CO2. (S)-Malate + NADP+ <=> Pyruvate + CO2 + NADPH + H+ (R00216, EC 1.1.1.40). Catalysed by malate dehydrogenase (oxaloacetate-decarboxylating)(NADP+): AYM40_17700, AYM40_19125.

Modules complete in this genome
  CAM (Crassulacean acid metabolism), dark (M00168)
